Cardiolipin Biosynthesis CL(i-13:0/i-19:0/i-20:0/a-17:0)[rac] (PW553737)

Organism: Mus musculus
Category: Metabolic
Propagated by homology from PW495491

Description
Cardiolipin (CL) is an important component of the inner mitochondrial membrane where it constitutes about 20% of the total lipid composition. It is essential for the optimal function of numerous enzymes that are involved in mitochondrial energy metabolism (Wikipedia). Cardiolipin biosynthesis occurs mainly in the mitochondria, but there also exists an alternative synthesis route for CDP-diacylglycerol that takes place in the endoplasmic reticulum. This second route may supplement this pathway. All membrane-localized enzymes are coloured dark green in the image. First, dihydroxyacetone phosphate (or glycerone phosphate) from glycolysis is used by the cytosolic enzyme glycerol-3-phosphate dehydrogenase [NAD(+)] to synthesize sn-glycerol 3-phosphate. Second, the mitochondrial outer membrane enzyme glycerol-3-phosphate acyltransferase esterifies an acyl-group to the sn-1 position of sn-glycerol 3-phosphate to form 1-acyl-sn-glycerol 3-phosphate (lysophosphatidic acid or LPA). Third, the enzyme 1-acyl-sn-glycerol-3-phosphate acyltransferase converts LPA into phosphatidic acid (PA or 1,2-diacyl-sn-glycerol 3-phosphate) by esterifying an acyl-group to the sn-2 position of the glycerol backbone. PA is then transferred to the inner mitochondrial membrane to continue cardiolipin synthesis. Fourth, magnesium-dependent phosphatidate cytidylyltransferase catalyzes the conversion of PA into CDP-diacylglycerol. Fifth, CDP-diacylglycerol--glycerol-3-phosphate 3-phosphatidyltransferase synthesizes phosphatidylglycerophosphate (PGP). Sixth, phosphatidylglycerophosphatase and protein-tyrosine phosphatase dephosphorylates PGP to form phosphatidylglycerol (PG). Last, cardiolipin synthase catalyzes the synthesis of cardiolipin by transferring a phosphatidyl group from a second CDP-diacylglycerol to PG. It requires a divalent metal cation cofactor.

Proteins
Glycerol-3-phosphate dehydrogenase [NAD(+)], cytoplasmic (Gpd1, P13707); Glycerol-3-phosphate dehydrogenase [NAD(+)], cytoplasmic (Gpd1, Q5DTS5); 1-Acyl-sn-glycerol-3-phosphate acyltransferase epsilon (Agpat5, Q9D1E8); 1-acyl-sn-glycerol-3-phosphate acyltransferase epsilon (Agpat5, Q8CGN6); Phosphatidate cytidylyltransferase 2 (Cds2, Q99L43); Phosphatidate cytidylyltransferase 2 (Cds2, Q6NSU1); CDP-diacylglycerol--glycerol-3-phosphate 3-phosphatidyltransferase, mitochondrial (Pgs1, Q8BHF7); CDP-diacylglycerol--glycerol-3-phosphate 3-phosphatidyltransferase, mitochondrial (Pgs1, Q8R4R7); Phosphatidylglycerophosphatase and protein-tyrosine phosphatase 1 (Ptpmt1, Q66GT5); Phosphatidylglycerophosphatase and protein-tyrosine phosphatase 1 (Ptpmt1, Q9D622); Glycerol-3-phosphate acyltransferase; Cardiolipin synthase

Genes in the diagram
Gpam, Crls1

Metabolites
CDP-DG(i-13:0/i-19:0); CDP-DG(i-20:0/a-17:0); Coenzyme A; Cytidine monophosphate; Cytidine triphosphate; Dihydroxyacetone phosphate; Glycerol 3-phosphate; Hydrogen Ion; Isononadecanoyl-CoA; Isotridecanoyl-CoA; LysoPA(i-13:0/0:0); NAD; NADH; PA(i-13:0/i-19:0); PG(16:0/16:0); PGP(i-13:0/i-19:0); Phosphate; Pyrophosphate; Water

Reactions among these elements
1. Dihydroxyacetone phosphate + NADH => Glycerol 3-phosphate + NAD; enzyme: Glycerol-3-phosphate dehydrogenase [NAD(+)], cytoplasmic (Gpd1)
2. Isotridecanoyl-CoA + Glycerol 3-phosphate => Coenzyme A + LysoPA(i-13:0/0:0); enzyme: Glycerol-3-phosphate acyltransferase
3. LysoPA(i-13:0/0:0) + Isononadecanoyl-CoA => PA(i-13:0/i-19:0) + Coenzyme A; enzyme: 1-Acyl-sn-glycerol-3-phosphate acyltransferase epsilon
4. Cytidine triphosphate + PA(i-13:0/i-19:0) => Pyrophosphate + CDP-DG(i-13:0/i-19:0); enzyme: Phosphatidate cytidylyltransferase 2
5. CDP-DG(i-13:0/i-19:0) + Glycerol 3-phosphate => PGP(i-13:0/i-19:0) + Cytidine monophosphate; enzyme: CDP-diacylglycerol--glycerol-3-phosphate 3-phosphatidyltransferase, mitochondrial